One subsystem of AGORA2 Parabacteroides sp HGS0025, a genome-scale metabolic model of Parabacteroides sp HGS0025, version 2.01: 3 reactions and 2 genes.
Reactions are grouped by the subsystem they have in other AGORA2 strains.

reaction | equation | compartment | EC | gene rule | PMID
acyl-CoA dehydrogenase (butanoyl-CoA) | Butanoyl-CoA + FAD <-> crotonoyl-CoA(4-) + FADH2 | cytoplasm | 1.3.3.6, 1.3.8.1, 1.3.8.7 | HMPREF1212_RS16640 | -
acetoin dehydrogenase complex | (R)-Acetoin + CoA + NAD+ <-> Acetaldehyde + Acetyl-CoA + H+ + NADH | cytoplasm | 2.3.1.190 | HMPREF1212_RS09880 or HMPREF1212_RS09880 | -
glutaryl-CoA dehydrogenase | FAD + glutaryl-CoA(5-) + H+ -> crotonoyl-CoA(4-) + CO2 + FADH2 | cytoplasm | 1.3.8.6 | HMPREF1212_RS16640 | -

Subsystem: Butanoate metabolism